One subsystem of AGORA2 Lactobacillus paracasei subsp tolerans Lpl7, a genome-scale metabolic model of Lactobacillus paracasei subsp tolerans Lpl7, version 2.01: 6 reactions and 10 genes.
Reactions are grouped by the subsystem they have in other AGORA2 strains.

reaction | equation | compartment | EC | gene rule | PMID
Hydroxymethylglutaryl CoA reductase (ir) | 2 proton + Hydroxymethylglutaryl-CoA + 2 Nicotinamide adenine dinucleotide - reduced -> Coenzyme A + (R)-mevalonate + 2 Nicotinamide adenine dinucleotide | cytoplasm | 1.1.1.88 | LPL7_RS11695 | -
Mevalonate Kinase (ATP) Cytosol | ATP + (R)-mevalonate -> (R)-5-phosphonatomevalonate(3-) + ADP + proton | cytoplasm | - | WP_013245763.1 or LPL7_RS13125 | -
Phosphomevalonate Kinase, Cytosol | (R)-5-phosphonatomevalonate(3-) + ATP -> (R)-5-Diphosphomevalonate + ADP | cytoplasm | - | LPL7_RS04040 or WP_003564536.1 | -
Diphosphomevalonate Decarboxylase, Cytosol | (R)-5-Diphosphomevalonate + ATP -> ADP + Carbon dioxide + Isopentenyl diphosphate + hydrogenphosphate | cytoplasm | - | WP_003590870.1 or LPL7_RS13120 | -
Isopentenyl-Diphosphate D-Isomerase | Isopentenyl diphosphate <-> Dimethylallyl diphosphate | cytoplasm | 5.3.3.2 | LPL7_RS13115 | -
Hydroxymethylglutaryl CoA synthase | Coenzyme A + proton + Hydroxymethylglutaryl-CoA <-> Acetoacetyl-CoA + Acetyl-CoA + Water | cytoplasm | 2.3.3.10 | LPL7_RS11700 or WP_003575996.1 | -

Genes: WP_003590870.1, LPL7_RS13120, LPL7_RS11695, LPL7_RS11700, WP_003575996.1, LPL7_RS13115, WP_013245763.1, LPL7_RS13125, LPL7_RS04040, WP_003564536.1

Subsystem: Squalene and cholesterol synthesis